One subsystem of AGORA2 Klebsiella quasipneumoniae 700603, a genome-scale metabolic model of Klebsiella quasipneumoniae 700603, version 2.01: 4 reactions and 6 genes.
Reactions are grouped by the subsystem they have in other AGORA2 strains.

1. Adenine Phosphoribosyltransferase, EC 2.4.2.7, 2.4.2.8
   Adenine + 5-Phospho-alpha-D-ribose 1-diphosphate -> AMP + Diphosphate  (cytoplasm)
   Genes: WP_004204738.1 or KP700603_RS10970

2. Guanine Phosphoribosyltransferase, EC 2.4.2.22, 2.4.2.7, 2.4.2.8
   Guanine + 5-Phospho-alpha-D-ribose 1-diphosphate -> GMP + Diphosphate  (cytoplasm)
   Genes: KP700603_RS12520 or KP700603_RS11380

3. Hypoxanthine Phosphoribosyltransferase (Hypoxanthine), EC 2.4.2.8
   Hypoxanthine + 5-Phospho-alpha-D-ribose 1-diphosphate -> IMP + Diphosphate  (cytoplasm)
   Genes: KP700603_RS12520

4. uracil phosphoribosyltransferase, EC 2.4.2.9
   5-Phospho-alpha-D-ribose 1-diphosphate + uracil -> Diphosphate + UMP  (cytoplasm)
   Genes: (WP_004201927.1 or KP700603_RS23210) and unknown gene

Genes: WP_004204738.1, KP700603_RS10970, KP700603_RS12520, KP700603_RS11380, WP_004201927.1, KP700603_RS23210

Subsystem: Nucleotide salvage pathway